Nucleotide Metabolism in an organism or community that the file does not name
Subsystem of SRR9275397.asm1 (Gibbons-Lab/2021_microbiome_course_data), a genome-scale metabolic model of an organism or community that the file does not name. It holds 44 reactions and 15 genes.
The model file names no subsystems; reactions are grouped by the subsystem or pathway that their identifiers have in BiGG, VMH, KEGG or MetaCyc, so a group may be only a fragment of its pathway.

1. Adenylate kinase (Inorganic triphosphate) (ADK2), EC 2.7.4.3
   AMP + Inorganic triphosphate <=> ADP + Diphosphate  (cytosol)
   Genes: k141_64_66
   MetaNetX MNXR95451

2. Adenylate kinase (Inorganic triphosphate) (ADK2_1)
   AMP + Inorganic triphosphate <=> ADP + Diphosphate  (cytosol)
   Genes: k141_64_66

3. NCAIR synthetase and NCAIR mutase (AIRC4)
   5-amino-1-(5-phospho-D-ribosyl)imidazole + ATP + Bicarbonate => 5-amino-1-(5-phospho-D-ribosyl)imidazole-4-carboxylate + ADP + H+ + Phosphate  (cytosol)
   Genes: k141_40_15

4. Aspartate carbamoyltransferase (ASPCT_2)
   L-Aspartate + Carbamoyl phosphate => N-Carbamoyl-L-aspartate + H+ + Phosphate  (cytosol)
   Genes: k141_26_109

5. ATP pyridoxal 5'-phosphotransferase (ATPX5P)
   ATP + Pyridoxamine => ADP + Pyridoxamine 5'-phosphate + H+  (cytosol)
   Genes: k141_108_152

6. DTTP cytidine 5'-phosphotransferase (CDDTPP)
   Cytidine + DTTP <=> CMP + DTDP + H+  (cytosol)
   Genes: k141_69_18

7. CMP deaminase (CMPDAi), EC 3.5.4.12
   CMP + H2O + H+ => Ammonium + UMP  (cytosol)
   Genes: k141_134_246 or k141_140_8
   MetaNetX MNXR96803

8. CTP synthase  NH3 (CTPS1), EC 6.3.4.2
   ATP + Ammonium + UTP => ADP + CTP + 2 H+ + Phosphate  (cytosol)
   Genes: k141_107_22
   Rhea 16597, 16598; KEGG R00571; MetaNetX MNXR96944

9. Cytidine kinase (ATP) (CYTDK1_1)
   ATP + Cytidine => ADP + CMP + H+  (cytosol)
   Genes: k141_69_18

10. Cytidine kinase (GTP) (CYTDK2_1)
   Cytidine + GTP => CMP + GDP + H+  (cytosol)
   Genes: k141_69_18

11. Cytidylate kinase (dCMP,dGTP) (CYTK11_1)
   Cytidine + DGTP <=> CMP + DGDP + H+  (cytosol)
   Genes: k141_69_18

12. DATP cytidine 5'-phosphotransferase (DACTPP)
   Cytidine + DATP => CMP + DADP + H+  (cytosol)
   Genes: k141_69_18

13. DATP uridine 5'-phosphotransferase (DAUPP)
   DATP + Uridine => DADP + UMP + H+  (cytosol)
   Genes: k141_69_18

14. DCTP cytidine 5'-phosphotransferase (DCPP)
   Cytidine + DCTP => CMP + DCDP + H+  (cytosol)
   Genes: k141_69_18

15. DGTP uridine 5'-phosphotransferase (DGUPP)
   DGTP + Uridine => DGDP + UMP + H+  (cytosol)
   Genes: k141_69_18

16. Dihydoorotic acid dehydrogenase NAD (DHORD6)
   (S)-Dihydroorotate + Nicotinamide adenine dinucleotide => H+ + Nicotinamide adenine dinucleotide - reduced + Orotate  (cytosol)
   Genes: k141_26_78 and k141_26_79

17. DTTP uridine 5'-phosphotransferase (DTUPP)
   DTTP + Uridine => DTDP + UMP + H+  (cytosol)
   Genes: k141_69_18

18. DUTP cytidine 5'-phosphotransferase (DUCYTP)
   Cytidine + DUTP => CMP + DUDP + H+  (cytosol)
   Genes: k141_69_18

19. DUTP uridine 5'-phosphotransferase (DUUPP)
   DUTP + Uridine => DUDP + UMP + H+  (cytosol)
   Genes: k141_69_18

20. Glutamyl-tRNA synthetase (GLUTRS_3)
   ATP + L-Glutamate + TRNA (Glu) => AMP + L-Glutamyl-tRNA(Glu) + Diphosphate  (cytosol)
   Genes: k141_127_11

21. Nucleoside triphosphate pyrophosphorylase (ditp) (NTPP10_1)
   DITP(4-) + H2O => DIMP C10H12N4O7P + Diphosphate + H+  (cytosol)
   Genes: k141_78_29

22. Nucleoside triphosphate pyrophosphorylase (xtp) (NTPP11_1)
   H2O + XTP => Diphosphate + Xanthosine 5'-phosphate + H+  (cytosol)
   Genes: k141_78_29

23. Nucleoside triphosphate pyrophosphorylase (dgtp) (NTPP1_1)
   DGTP + H2O => DGMP + Diphosphate + H+  (cytosol)
   Genes: k141_78_29

24. Nucleoside triphosphate pyrophosphorylase (gtp) (NTPP2_1)
   GTP + H2O => GMP + Diphosphate + H+  (cytosol)
   Genes: k141_78_29

25. Nucleoside triphosphate pyrophosphorylase (utp) (NTPP8_1)
   H2O + UTP => Diphosphate + UMP + H+  (cytosol)
   Genes: k141_78_29

26. Nucleoside triphosphate pyrophosphorylase (itp) (NTPP9_1)
   H2O + ITP => IMP + Diphosphate + H+  (cytosol)
   Genes: k141_78_29

27. Purine-nucleoside phosphorylase (Adenosine) (PUNP1_1)
   Adenosine + Phosphate <=> Adenine + Alpha-D-Ribose 1-phosphate  (cytosol)
   Genes: k141_8_16

28. Purine-nucleoside phosphorylase (Deoxyadenosine) (PUNP2_1)
   Deoxyadenosine + Phosphate <=> 2-Deoxy-D-ribose 1-phosphate + Adenine  (cytosol)
   Genes: k141_8_16

29. Deoxyuridine phosphorylase (DURIPP_1)
   Deoxyuridine + Phosphate <=> 2-Deoxy-D-ribose 1-phosphate + Uracil  (cytosol)
   Genes: k141_8_16

30. Purine-nucleoside phosphorylase (Deoxyguanosine) (PUNP4_1)
   Deoxyguanosine + Phosphate <=> 2-Deoxy-D-ribose 1-phosphate + Guanine  (cytosol)
   Genes: k141_8_16

31. Purine-nucleoside phosphorylase (Deoxyinosine) (PUNP6_1)
   Deoxyinosine + Phosphate <=> 2-Deoxy-D-ribose 1-phosphate + Hypoxanthine  (cytosol)
   Genes: k141_8_16

32. Purine-nucleoside phosphorylase (Inosine) (PUNP5_1)
   Inosine + Phosphate <=> Hypoxanthine + Alpha-D-Ribose 1-phosphate  (cytosol)
   Genes: k141_8_16

33. Purine-nucleoside phosphorylase (Xanthosine) (PUNP7_1)
   Phosphate + Xanthosine <=> Alpha-D-Ribose 1-phosphate + Xanthine  (cytosol)
   Genes: k141_8_16

34. Purine-nucleoside phosphorylase (Guanosine) (PUNP3_1)
   Guanosine + Phosphate => Guanine + Alpha-D-Ribose 1-phosphate  (cytosol)
   Genes: k141_8_16

35. Thymidine kinase (ATP:thymidine) (TMDK1_1)
   ATP + Thymidine => ADP + DTMP + H+  (cytosol)
   Genes: k141_134_159

36. UTP cytidine 5'-phosphotransferase (UCPP)
   Cytidine + UTP => CMP + UDP + H+  (cytosol)
   Genes: k141_69_18

37. DCTP uridine 5'-phosphotransferase (UDCTPP)
   DCTP + Uridine => DCDP + UMP + H+  (cytosol)
   Genes: k141_69_18

38. UTP uridine 5'-phosphotransferase (UDUPP)
   Uridine + UTP => UDP + UMP + H+  (cytosol)
   Genes: k141_69_18

39. Uridine kinase (ATP:Uridine) (URIK1_1)
   ATP + Uridine => ADP + UMP + H+  (cytosol)
   Genes: k141_69_18

40. Uridine kinase (GTP:Uridine) (URIK2_1)
   GTP + Uridine => GDP + UMP + H+  (cytosol)
   Genes: k141_69_18

41. Uridine kinase (ITP:Uridine) (URIK3_1)
   ITP + Uridine => IDP + UMP + H+  (cytosol)
   Genes: k141_69_18

42. ITP cytidine 5'-phosphotransferase (UUPP)
   Cytidine + ITP => CMP + IDP + H+  (cytosol)
   Genes: k141_134_254

43. Deoxyuridine kinase (ATP:Deoxyuridine) (DURIK1_1)
   ATP + Deoxyuridine => ADP + DUMP + H+  (cytosol)
   Genes: k141_134_159

44. 5'-nucleotidase (dUMP) (NTD1_1)
   DUMP + H2O => Deoxyuridine + Phosphate  (cytosol)
   Genes: k141_134_159

Genes: k141_64_66, k141_40_15, k141_26_109, k141_108_152, k141_69_18, k141_134_246, k141_140_8, k141_107_22, k141_26_78, k141_26_79, k141_134_159, k141_8_16, k141_127_11, k141_78_29, k141_134_254